One subsystem of AGORA 1.03 Staphylococcus saprophyticus subsp. saprophyticus ATCC 15305, a genome-scale metabolic model of Staphylococcus saprophyticus subsp. saprophyticus ATCC 15305: 14 reactions and 15 genes.

- N-acetylneuraminate → N-acetyl-D-mannosamine + pyruvate in the cytosol. N-Acetylneuraminate lyase (EC 4.1.3.3), encoded by g.966.peg.1789 or g.966.peg.1789.
- N-acetyl-D-mannosamine + ATP → N-acetyl-D-mannosamine 6-phosphate(2-) + ADP + H+ in the cytosol. N-Acetyl-D-Mannosamine Kinase (EC 2.7.1.60), encoded by g.966.peg.1850.
- N-acetyl-D-mannosamine 6-phosphate(2-) ⇌ N-acetyl-D-glucosamine 6-phosphate(2-) in the cytosol. N-acetylmannosamine 6-phosphate epimerase (EC 5.1.3.9), encoded by g.966.peg.1108.
- N-acetyl-D-glucosamine 6-phosphate(2-) ⇌ N-Acetyl-D-glucosamine 1-phosphate in the cytosol. Phosphoacetylglucosamine Mutase (EC 5.4.2.3), encoded by g.966.peg.2423.
- N-Acetyl-D-glucosamine 1-phosphate + H+ + UTP → Diphosphate + UDP-N-acetyl-alpha-D-glucosamine(2-) in the cytosol. UDP-N-Acetylglucosamine Diphosphorylase (EC 2.7.7.23), encoded by 342451.4.peg.2104.
- UDP-N-acetyl-alpha-D-glucosamine(2-) ⇌ UDP-N-acetyl-D-mannosamine in the cytosol. UDP-N-acetylglucosamine 2-epimerase (EC 5.1.3.14), encoded by g.966.peg.2440.
- UDP-N-acetyl-D-mannosamine + Undecaprenyl diphospho N-acetyl-glucosamine ⇌ N-Acetyl-beta-D-mannosaminyl-1,4-N-acetyl-D- glucosaminyldiphosphoundecaprenol + H+ + UDP in the cytosol. beta-1,4-N-acetylmannosaminyltransferase, encoded by g.966.peg.1391.
- H2O + UDP-N-acetyl-alpha-D-glucosamine(2-) ⇌ N-acetyl-D-mannosamine + H+ + UDP in the cytosol. UDP-N-acetyl-D-glucosamine 2-epimerase (Hydrolysis) (EC 3.2.1.183, 5.1.3.14, 5.1.3.7), encoded by g.966.peg.2440.
- UDP-N-acetyl-alpha-D-glucosamine(2-) ⇌ UDP-N-acetyl-D-galactosamine(2-) in the cytosol. UDP-N-Acetylglucosamine 4-Epimerase (EC 5.1.3.2, 5.1.3.7), encoded by g.966.peg.2202.
- Phosphoenolpyruvate + UDP-N-acetyl-alpha-D-glucosamine(2-) ⇌ phosphate + UDP-N-acetyl-3-O-(1-carboxyvinyl)-D-glucosamine in the cytosol. UDP-N-acetylglucosamine 1-carboxyvinyltransferase (EC 2.5.1.7), encoded by g.966.peg.2170 or g.966.peg.2151.
- N-acetyl-D-glucosamine 6-phosphate(2-) + H2O → acetate + D-Glucosamine 6-phosphate in the cytosol. N-Acetylglucosamine-6-Phosphate Deacetylase (EC 3.5.1.25), encoded by g.966.peg.1497.
- D-Glucosamine 6-phosphate + H2O → D-Fructose 6-phosphate + Ammonium in the cytosol. Glucosamine-6-Phosphate Deaminase (EC 3.5.99.6), encoded by g.966.peg.1300 or g.966.peg.1457.
- D-Fructose 6-phosphate + L-glutamine → D-Glucosamine 6-phosphate + L-glutamate(1-) in the cytosol. Glutamine-Fructose-6-Phosphate Transaminase (EC 2.6.1.16), encoded by 342451.4.peg.1142.
- CDPglucose → CDP-4-dehydro-6-deoxy-D-glucose + H2O in the cytosol. CDPglucose 4,6-hydro-lyase, encoded by g.966.peg.2153.

Genes: g.966.peg.2423, g.966.peg.1789, g.966.peg.1497, g.966.peg.1108, g.966.peg.1850, g.966.peg.2153, g.966.peg.1300, g.966.peg.1457, 342451.4.peg.1142, g.966.peg.1391, g.966.peg.2440, g.966.peg.2202, g.966.peg.2170, g.966.peg.2151, 342451.4.peg.2104

Subsystem: Aminosugar metabolism